# Aminoacyl-tRNA biosynthesis - Bacillus velezensis FZB42
KEGG pathway bay00970
Organism: Bacillus velezensis FZB42 (Prokaryotes > Bacteria > Bacilli > Bacillus)
Projected from a reference pathway through KEGG orthologs, so not all of it need apply to this organism.
Class: Genetic Information Processing > Translation

Reactions:
* L-Tyrosine => L-Tyrosyl-tRNA(Tyr). ATP + L-Tyrosine + tRNA(Tyr) <=> AMP + Diphosphate + L-Tyrosyl-tRNA(Tyr) (R02918, EC 6.1.1.1). Catalysed by tyrosyl-tRNA synthetase: RBAM_026790.
* L-Alanine => L-Alanyl-tRNA. ATP + L-Alanine + tRNA(Ala) <=> AMP + Diphosphate + L-Alanyl-tRNA (R03038, EC 6.1.1.7). Catalysed by alanyl-tRNA synthetase: alaS (RBAM_024510).
* L-Arginine => L-Arginyl-tRNA(Arg). ATP + L-Arginine + tRNA(Arg) <=> AMP + Diphosphate + L-Arginyl-tRNA(Arg) (R03646, EC 6.1.1.19). Catalysed by arginyl-tRNA synthetase: RBAM_034480.
* L-Asparagine => L-Asparaginyl-tRNA(Asn). ATP + L-Asparagine + tRNA(Asn) <=> AMP + Diphosphate + L-Asparaginyl-tRNA(Asn) (R03648, EC 6.1.1.22). Catalysed by asparaginyl-tRNA synthetase: asnS (RBAM_020510).
* L-Asparaginyl-tRNA(Asn) => L-Aspartyl-tRNA(Asn). L-Asparaginyl-tRNA(Asn) + L-Glutamate + Orthophosphate + ADP <=> L-Aspartyl-tRNA(Asn) + L-Glutamine + ATP + H2O (R04212, EC 6.3.5.6). Catalysed by aspartyl-tRNA(Asn)/glutamyl-tRNA(Gln) amidotransferase subunit A: gatA (RBAM_007080); aspartyl-tRNA(Asn)/glutamyl-tRNA(Gln) amidotransferase subunit B: gatB (RBAM_007090); aspartyl-tRNA(Asn)/glutamyl-tRNA(Gln) amidotransferase subunit C: gatC (RBAM_007070).
* L-Cysteine => L-Cysteinyl-tRNA(Cys). ATP + L-Cysteine + tRNA(Cys) <=> AMP + Diphosphate + L-Cysteinyl-tRNA(Cys) (R03650, EC 6.1.1.16). Catalysed by cysteinyl-tRNA synthetase: cysS (RBAM_001190).
* L-Glutamate => L-Glutamyl-tRNA(Gln). ATP + L-Glutamate + tRNA(Gln) <=> AMP + Diphosphate + L-Glutamyl-tRNA(Gln) (R03651, EC 6.1.1.24). Catalysed by nondiscriminating glutamyl-tRNA synthetase: RBAM_001170.
* Glutaminyl-tRNA => L-Glutamyl-tRNA(Gln). Glutaminyl-tRNA + L-Glutamate + Orthophosphate + ADP <=> L-Glutamyl-tRNA(Gln) + L-Glutamine + ATP + H2O (R03905, EC 6.3.5.7). Catalysed by aspartyl-tRNA(Asn)/glutamyl-tRNA(Gln) amidotransferase subunit A: gatA; aspartyl-tRNA(Asn)/glutamyl-tRNA(Gln) amidotransferase subunit B: gatB; aspartyl-tRNA(Asn)/glutamyl-tRNA(Gln) amidotransferase subunit C: gatC.
* Glycine => Glycyl-tRNA(Gly). ATP + Glycine + tRNA(Gly) <=> AMP + Diphosphate + Glycyl-tRNA(Gly) (R03654, EC 6.1.1.14). Catalysed by glycyl-tRNA synthetase alpha chain: glyQ (RBAM_023570); glycyl-tRNA synthetase beta chain: glyS (RBAM_023560).
* L-Histidine => L-Histidyl-tRNA(His). ATP + L-Histidine + tRNA(His) <=> AMP + Diphosphate + L-Histidyl-tRNA(His) (R03655, EC 6.1.1.21). Catalysed by histidyl-tRNA synthetase: RBAM_024670.
* L-Isoleucine => L-Isoleucyl-tRNA(Ile). ATP + L-Isoleucine + tRNA(Ile) <=> AMP + Diphosphate + L-Isoleucyl-tRNA(Ile) (R03656, EC 6.1.1.5). Catalysed by isoleucyl-tRNA synthetase: ileS (RBAM_015260).
* L-Leucine => L-Leucyl-tRNA. ATP + L-Leucine + tRNA(Leu) <=> AMP + Diphosphate + L-Leucyl-tRNA (R03657, EC 6.1.1.4). Catalysed by leucyl-tRNA synthetase: leuS (RBAM_027250).
* L-Lysine => L-Lysyl-tRNA. ATP + L-Lysine + tRNA(Lys) <=> AMP + Diphosphate + L-Lysyl-tRNA (R03658, EC 6.1.1.6). Catalysed by lysyl-tRNA synthetase, class II: lysS (RBAM_000920).
* L-Methionine => L-Methionyl-tRNA. ATP + L-Methionine + tRNA(Met) <=> AMP + Diphosphate + L-Methionyl-tRNA (R03659, EC 6.1.1.10). Catalysed by methionyl-tRNA synthetase: metG (RBAM_000470).
* L-Methionyl-tRNA + 10-Formyltetrahydrofolate <=> Tetrahydrofolate + N-Formylmethionyl-tRNA (R03940, EC 2.1.2.9). Catalysed by methionyl-tRNA formyltransferase: RBAM_015560.
* L-Phenylalanine => L-Phenylalanyl-tRNA(Phe). ATP + L-Phenylalanine + tRNA(Phe) <=> AMP + Diphosphate + L-Phenylalanyl-tRNA(Phe) (R03660, EC 6.1.1.20). Catalysed by phenylalanyl-tRNA synthetase alpha chain: pheS (RBAM_025710); phenylalanyl-tRNA synthetase beta chain: RBAM_025700.
* L-Proline => L-Prolyl-tRNA(Pro). ATP + L-Proline + tRNA(Pro) <=> AMP + Diphosphate + L-Prolyl-tRNA(Pro) (R03661, EC 6.1.1.15). Catalysed by prolyl-tRNA synthetase: proS (RBAM_016410).
* L-Serine => L-Seryl-tRNA(Ser). ATP + L-Serine + tRNA(Ser) <=> AMP + Diphosphate + L-Seryl-tRNA(Ser) (R03662, EC 6.1.1.11). Catalysed by seryl-tRNA synthetase: serS (RBAM_000160).
* L-Threonine => L-Threonyl-tRNA(Thr). ATP + L-Threonine + tRNA(Thr) <=> AMP + Diphosphate + L-Threonyl-tRNA(Thr) (R03663, EC 6.1.1.3). Catalysed by threonyl-tRNA synthetase: thrS (RBAM_025990).
* L-Tryptophan => L-Tryptophanyl-tRNA(Trp). ATP + L-Tryptophan + tRNA(Trp) <=> AMP + Diphosphate + L-Tryptophanyl-tRNA(Trp) (R03664, EC 6.1.1.2). Catalysed by tryptophanyl-tRNA synthetase: trpS (RBAM_011420).
* L-Valine => L-Valyl-tRNA(Val). ATP + L-Valine + tRNA(Val) <=> AMP + Diphosphate + L-Valyl-tRNA(Val) (R03665, EC 6.1.1.9). Catalysed by valyl-tRNA synthetase: RBAM_025140.
* L-Aspartate => L-Aspartyl-tRNA(Asp). tRNA(Asp) + L-Aspartate + ATP <=> L-Aspartyl-tRNA(Asp) + Diphosphate + AMP (R05577, EC 6.1.1.12). Catalysed by aspartyl-tRNA synthetase: aspS (RBAM_024660).
* L-Glutamate => L-Glutamyl-tRNA(Glu). tRNA(Glu) + L-Glutamate + ATP <=> L-Glutamyl-tRNA(Glu) + Diphosphate + AMP (R05578, EC 6.1.1.24). Catalysed by nondiscriminating glutamyl-tRNA synthetase: RBAM_001170.
* L-Serine => L-Seryl-tRNA(Sec). ATP + L-Serine + tRNA(Sec) <=> AMP + Diphosphate + L-Seryl-tRNA(Sec) (R08218, EC 6.1.1.11). Catalysed by seryl-tRNA synthetase: serS.

Other genes on the map:
* RBAM_001040: tRNA-Ala [K14218]
* RBAM_001950: tRNA-Ala [K14218]
* RBAM_001970: tRNA-Ala [K14218]
* RBAM_027960: tRNA-Ala [K14218]
* RBAM_028070: tRNA-Ala [K14218]
* RBAM_028240: tRNA-Ala [K14218]
* RBAM_001020: tRNA-Arg [K14219]
* RBAM_001900: tRNA-Arg [K14219]
* RBAM_006280: tRNA-Arg [K14219]
* RBAM_018510: tRNA-Arg [K14219]
* RBAM_025400: tRNA-Arg [K14219]
* RBAM_025410: tRNA-Arg [K14219]
* RBAM_027980: tRNA-Arg [K14219]
* RBAM_031810: tRNA-Arg [K14219]
* RBAM_001870: tRNA-Asn [K14220]
* RBAM_005120: tRNA-Asn [K14220]
* RBAM_008880: tRNA-Asn [K14220]
* RBAM_027860: tRNA-Asn [K14220]
* RBAM_006340: tRNA-Asp [K14221]
* RBAM_008930: tRNA-Asp [K14221]
* RBAM_027910: tRNA-Asp [K14221]
* RBAM_037420: tRNA-Asp [K14221]
* RBAM_009010: tRNA-Cys [K14222]
* RBAM_002250: tRNA-Gln [K14223]
* RBAM_005150: tRNA-Gln [K14223]
* RBAM_008990: tRNA-Gln [K14223]
* RBAM_023090: tRNA-Gln [K14223]
* RBAM_000740: tRNA-Glu [K14224]
* RBAM_002210: tRNA-Glu [K14224]
* RBAM_005140: tRNA-Glu [K14224]
* RBAM_008900: tRNA-Glu [K14224]
* RBAM_027840: tRNA-Glu [K14224]
* RBAM_037430: tRNA-Glu [K14224]
* RBAM_001000: tRNA-Gly [K14225]
* RBAM_001890: tRNA-Gly [K14225]
* RBAM_006290: tRNA-Gly [K14225]
* RBAM_009000: tRNA-Gly [K14225]
* RBAM_009170: tRNA-Gly [K14225]
* RBAM_027880: tRNA-Gly [K14225]
* RBAM_028000: tRNA-Gly [K14225]
* RBAM_008980: tRNA-His [K14226]
* RBAM_027890: tRNA-His [K14226]
* RBAM_027870: tRNA-Ile [K14227]
* RBAM_028080: tRNA-Ile [K14227]
* RBAM_38185: tRNA-Ile [K14227]
* RBAM_000990: tRNA-Leu [K14228]
* RBAM_001010: tRNA-Leu [K14228]
* RBAM_005170: tRNA-Leu [K14228]
* RBAM_005180: tRNA-Leu [K14228]
* RBAM_009020: tRNA-Leu [K14228]
* RBAM_009030: tRNA-Leu [K14228]
* RBAM_027990: tRNA-Leu [K14228]
* RBAM_028010: tRNA-Leu [K14228]
* RBAM_000980: tRNA-Lys [K14229]
* RBAM_005160: tRNA-Lys [K14229]
* RBAM_028020: tRNA-Lys [K14229]
* RBAM_037440: tRNA-Lys [K14229]
* RBAM_000730: tRNA-Met [K14230]
* RBAM_006330: tRNA-Met [K14230]
* RBAM_008920: tRNA-Met [K14230]
* RBAM_027920: tRNA-Met [K14230]
* RBAM_027940: tRNA-Met [K14230]
* RBAM_027950: tRNA-Met [K14230]
* RBAM_38175: tRNA-Met [K14230]
* RBAM_008940: tRNA-Phe [K14231]
* RBAM_027900: tRNA-Phe [K14231]
* RBAM_037410: tRNA-Phe [K14231]
* RBAM_001030: tRNA-Pro [K14232]
* RBAM_001940: tRNA-Pro [K14232]
* RBAM_027970: tRNA-Pro [K14232]
* RBAM_000180: tRNA-Ser [K14233]
* RBAM_005130: tRNA-Ser [K14233]
* RBAM_008890: tRNA-Ser [K14233]
* RBAM_027850: tRNA-Ser [K14233]
* RBAM_027930: tRNA-Ser [K14233]
* RBAM_000970: tRNA-Thr [K14234]
* RBAM_001880: tRNA-Thr [K14234]
* RBAM_002230: tRNA-Thr [K14234]
* RBAM_008950: tRNA-Thr [K14234]
* RBAM_028030: tRNA-Thr [K14234]
* RBAM_008970: tRNA-Trp [K14235]
* RBAM_002240: tRNA-Tyr [K14236]
* RBAM_008960: tRNA-Tyr [K14236]
* RBAM_000960: tRNA-Val [K14237]
* RBAM_002220: tRNA-Val [K14237]
* RBAM_008910: tRNA-Val [K14237]
* RBAM_011950: tRNA-Val [K14237]
* RBAM_028040: tRNA-Val [K14237]
